(lab-llav2C)-(iNF517_v2_cobra).seqplus (SystemsBioinformatics/cbmpy-metadraft-templates): genome-scale metabolic model of an organism or community that the file does not name
File (lab-llav2C)-(iNF517_v2_cobra).seqplus.xml in the GitHub repository SystemsBioinformatics/cbmpy-metadraft-templates.
Model "COBRAModel" (Model Exported from COBRA Toolbox) generated with CBMPy (0.7.23.669) on Thu, 23 May 2019 00:18:19.

The model has 740 reactions, 649 metabolites and 516 genes. Metabolites by compartment: cytoplasm 544, extracellular 105.

Subsystems (reactions, genes):
- Exchange: 362, 337
- Extracellular exchange: 105, 0
- Transport: 87, 70
- Amino Acid Metabolism: 50, 40
- Nucleotide Salvage Pathways: 27, 9
- Folate Metabolism: 20, 15
- GlycolysisGluconeogenesis: 10, 13
- Cofactor and Prosthetic Group Biosynthesis: 8, 8
- Methionine Metabolism: 7, 5
- Pyruvate metabolism: 7, 13
- Alternate Carbon Metabolism: 6, 11
- Vitamins Cofactor Biosynthesis: 5, 5
- Arginine and Proline Metabolism: 5, 7
- Sterol Biosynthesis: 4, 4
- Cysteine Metabolism: 4, 4
- Cell Envelope Biosynthesis: 4, 4
- Tyrosine Tryptophan and Phenylalanine Metabolism: 3, 4
- Carbohydrate Metabolism: 3, 3
- Biomass and maintenance functions: 3, 0
- Cplx Carb: 2, 2
- Transport Extracellular: 2, 6
- Nucleotide Metabolism: 2, 3
- Central Metabolism: 2, 1
- Valine leucine and isoleucine metabolism: 2, 1
- Glycine and Serine Metabolism: 2, 2
- Other: 1, 0
- Glutamate metabolism: 1, 1
- Lipid Cell Wall Metabolism: 1, 1
- Putative Transporters: 1, 1
- Alanine and aspartate metabolism: 1, 1
- Putative: 1, 1
- amino acid metabolism: 1, 1
- Pentose Phosphate Cycle: 1, 2

Biomass reaction Biomass equation LLA specific: 0.119 Peptidoglycan + 1e-05 Thiamine diphosphate + 0.0002 Undecaprenyl diphosphate + 0.0002 Coenzyme A + 1e-05 5,6,7,8-Tetrahydrofolate + H2O + 0.00329 RNA biosynthesis lactis + 6.1e-05 Phospatidylglycerol Lactis specific + 9.6e-05 Diglucosyl 1 2 diacylglycerol + 0.002 Nicotinamide adenine dinucleotide + 0.000138 Cardiolipin lactis specific + 1.3e-05 Monoglucosyl 1 2 diacylglycerol + 0.00074 DNA composition lactis specific + 0.004201 Protein for biomass lactis specific v3 + 0.0064 Polysaccharide units Lactis specific + 1.3e-05 1 lysyl phosphatidyl glycerol lactis specific + 0.00015 Lipoteichoic acid n16 with 0 38 ala and 062 gal =>

Biomass reaction Biomass equation LLA specific: 0.119 Peptidoglycan + 1e-05 Thiamine diphosphate + 0.0002 Undecaprenyl diphosphate + 0.0002 Coenzyme A + 1e-05 5,6,7,8-Tetrahydrofolate + 39.4 H2O + 0.00329 RNA biosynthesis lactis + 6.1e-05 Phospatidylglycerol Lactis specific + 1.3e-05 1 lysyl phosphatidyl glycerol lactis specific + 9.6e-05 Diglucosyl 1 2 diacylglycerol + 0.002 Nicotinamide adenine dinucleotide + 0.000138 Cardiolipin lactis specific + 1.3e-05 Monoglucosyl 1 2 diacylglycerol + 0.00074 DNA composition lactis specific + 0.004201 Protein for biomass lactis specific v3 + 0.0064 Polysaccharide units Lactis specific + 39.4 ATP + 0.00015 Lipoteichoic acid n16 with 0 38 ala and 062 gal => 39.4 ADP + 39.4 Phosphate + 39.4 H+